Glycolysis / Gluconeogenesis in Plasmodium cynomolgi strain B
Subsystem of Plasmodium cynomolgi strain B_GCF_000321355.1.faa (wupeng1998/PEAR), a genome-scale metabolic model of Plasmodium cynomolgi strain B. It holds 15 reactions and 18 genes.
The model file names no subsystems; reactions are grouped by the subsystem or pathway that their identifiers have in BiGG, VMH, KEGG or MetaCyc, so a group may be only a fragment of its pathway.

- D-Glycerate 2-phosphate <=> H2O + Phosphoenolpyruvate in the cytosol. Enolase (EC 4.2.1.11), encoded by XP_004222043.1.
- ADP + H+ + Phosphoenolpyruvate => ATP + Pyruvate in the cytosol. Pyruvate kinase (EC 2.7.1.40), encoded by XP_004223238.1.
- L-Lactate + Nicotinamide adenine dinucleotide <=> H+ + Nicotinamide adenine dinucleotide - reduced + Pyruvate in the cytosol. L-lactate dehydrogenase (EC 1.1.1.27), encoded by XP_004223317.1 or XP_004223757.1 or XP_004223760.1.
- D-Glucose 1-phosphate + H2O => D-Glucose + Phosphate in the cytosol. Glucose-1-phosphatase (EC 3.1.3.10), encoded by XP_004221492.1.
- ATP + D-Glucose => ADP + D-Glucose 6-phosphate + H+ in the cytosol. Hexokinase (D-glucose:ATP) (EC 2.7.1.1, 2.7.1.2), encoded by XP_004223265.1.
- D-Glucose 6-phosphate + H2O => D-Glucose + Phosphate in the cytosol. Glucose-6-phosphate phosphatase (EC 3.1.3.58, 3.1.3.9), encoded by XP_004224840.1.
- D-Glucose 6-phosphate <=> D-Fructose 6-phosphate in the cytosol. Glucose-6-phosphate isomerase (EC 5.3.1.9), encoded by XP_004224301.1.
- Beta D glucose 6 phosphate <=> D-Fructose 6-phosphate in the cytosol. Glucose 6 phosphate isomerase (EC 5.3.1.9), encoded by XP_004224301.1.
- ATP + D-Fructose 6-phosphate => ADP + D-Fructose 1,6-bisphosphate + H+ in the cytosol. Phosphofructokinase (EC 2.7.1.11), encoded by XP_004221675.1 or XP_004222508.1.
- D-Fructose 1,6-bisphosphate <=> Dihydroxyacetone phosphate + Glyceraldehyde 3-phosphate in the cytosol. Fructose-bisphosphate aldolase (EC 4.1.2.13), encoded by XP_004224085.1.
- Dihydroxyacetone phosphate <=> Glyceraldehyde 3-phosphate in the cytosol. Triose-phosphate isomerase (EC 5.3.1.1), encoded by XP_004222096.1 or XP_004224134.1.
- Glyceraldehyde 3-phosphate + Nicotinamide adenine dinucleotide + Phosphate <=> 3-Phospho-D-glyceroyl phosphate + H+ + Nicotinamide adenine dinucleotide - reduced in the cytosol. Glyceraldehyde-3-phosphate dehydrogenase (EC 1.2.1.12, 1.2.1.59), encoded by XP_004223904.1.
- 3-Phospho-D-glycerate + ATP <=> 3-Phospho-D-glyceroyl phosphate + ADP in the cytosol. Phosphoglycerate kinase (EC 2.7.2.3), encoded by XP_004221746.1.
- D-Fructose 1,6-bisphosphate + H2O => D-Fructose 6-phosphate + Phosphate in the cytosol. Fructose-bisphosphatase (EC 3.1.3.11), encoded by XP_004221195.1 or XP_004221492.1.
- D-Glycerate 2-phosphate <=> 3-Phospho-D-glycerate in the cytosol. Phosphoglycerate mutase (EC 5.4.2.1, 5.4.2.11, 5.4.2.12), encoded by XP_004221195.1 or XP_004222423.1.

Genes: XP_004222043.1, XP_004224085.1, XP_004221195.1, XP_004221492.1, XP_004224301.1, XP_004224840.1, XP_004223904.1, XP_004223265.1, XP_004223317.1, XP_004223757.1, XP_004223760.1, XP_004221675.1, XP_004222508.1, XP_004221746.1, XP_004222423.1, XP_004223238.1, XP_004222096.1, XP_004224134.1